One subsystem of 1897012.0 (lanl/friendlyNets), a genome-scale metabolic model of Oscillibacter sp. CAG:241_62_21: 5 reactions and 5 genes.
The model file names no subsystems; reactions are grouped by the subsystem or pathway that their identifiers have in BiGG, VMH, KEGG or MetaCyc, so a group may be only a fragment of its pathway.

- Isocitrate + NADP ⇌ NADPH + H+ + Oxalosuccinate in the cytosol. Isocitrate:NADP+ oxidoreductase (decarboxylating) (EC 1.1.1.42), encoded by OLA50664.1.
- Oxalosuccinate + H+ → 2-Oxoglutarate + CO2 in the cytosol. oxalosuccinate carboxy-lyase (2-oxoglutarate-forming) (EC 1.1.1.42, 4.1.1.-), encoded by OLA50664.1.
- CoA + 2-Oxoglutarate + 2 Oxidizedferredoxin → CO2 + H+ + Succinyl-CoA + 2 Reducedferredoxin in the cytosol. 2-oxoglutarate:ferredoxin oxidoreductase (decarboxylating) (EC 1.2.7.3), encoded by OLA48773.1 or OLA48771.1 or OLA48772.1.
- Isocitrate ⇌ cis-Aconitate + H2O in the cytosol. isocitrate hydro-lyase (cis-aconitate-forming) (EC 4.2.1.3), encoded by OLA50663.1.
- Citrate ⇌ H2O + cis-Aconitate in the cytosol. citrate hydro-lyase (cis-aconitate-forming) (EC 4.2.1.3, 4.2.1.4), encoded by OLA50663.1.

Subsystem: Citrate cycle (TCA cycle)